Pyrimidine metabolism in Methylotuvimicrobium alcaliphilum 20Z
Subsystem of KBase model GCF_000968535.2, a genome-scale metabolic model of Methylotuvimicrobium alcaliphilum 20Z. It holds 34 reactions and 26 genes.
The model file names no subsystems; reactions are grouped by the subsystem or pathway that their identifiers have in BiGG, VMH, KEGG or MetaCyc, so a group may be only a fragment of its pathway.

1. ATP:CMP phosphotransferase, EC 2.7.4.14, 2.7.4.25
   ATP + CMP + H+ <-> ADP + CDP  (cytosol)
   Genes: MEALZ_RS12200
   KEGG R00512

2. ATP:CDP phosphotransferase, EC 2.7.4.6
   ATP + CDP <-> ADP + CTP  (cytosol)
   Genes: MEALZ_RS02460
   KEGG R00570

3. UTP:ammonia ligase(ADP-forming), EC 6.3.4.2
   ATP + NH3 + UTP <-> ADP + Phosphate + CTP + 2 H+  (cytosol)
   Genes: MEALZ_RS07130
   KEGG R00571

4. CTP aminohydrolase, EC 3.5.4.13
   H2O + CTP + H+ -> NH3 + UTP  (cytosol)
   Genes: MEALZ_RS18450
   KEGG R00568

5. UTP:L-glutamine amido-ligase (ADP-forming), EC 6.3.4.2
   H2O + ATP + L-Glutamine + UTP -> ADP + Phosphate + L-Glutamate + CTP + 2 H+  (cytosol)
   Genes: MEALZ_RS07130
   KEGG R00573

6. 2'-Deoxyuridine 5'-triphosphate:oxydized-thioredoxin 2'-oxidoreductase, EC 1.17.4.2
   CTP + trdrd -> H2O + dCTP + trdox  (cytosol)
   KEGG R02022

7. ATP:dCDP phosphotransferase, EC 2.7.4.6
   ATP + dCDP <-> ADP + dCTP  (cytosol)
   Genes: MEALZ_RS02460
   KEGG R02326

8. dCTP aminohydrolase, EC 3.5.4.13
   H2O + H+ + dCTP -> NH3 + dUTP  (cytosol)
   Genes: MEALZ_RS18450
   KEGG R02325

9. ATP:dUDP phosphotransferase, EC 2.7.4.6
   ATP + dUDP <-> ADP + dUTP  (cytosol)
   Genes: MEALZ_RS02460
   KEGG R02331

10. dUTP nucleotidohydrolase, EC 3.6.1.19, 3.6.1.23
   H2O + dUTP -> PPi + 2 H+ + dUMP  (cytosol)
   Genes: MEALZ_RS00685
   KEGG R02100

11. 2'-Deoxyuridine 5'-monophosphate phosphohydrolase, EC 3.1.3.5
   H2O + dUMP -> Phosphate + Deoxyuridine  (cytosol)
   Genes: MEALZ_RS14505 or MEALZ_RS07175
   KEGG R02102

12. 5,10-Methylenetetrahydrofolate:dUMP C-methyltransferase, EC 2.1.1.45
   5-10-Methylenetetrahydrofolate + dUMP -> dTMP + Dihydrofolate  (cytosol)
   Genes: MEALZ_RS00105
   KEGG R02101

13. Thymidylate 5'-phosphohydrolase, EC 3.1.3.35, 3.1.3.5
   H2O + dTMP -> Phosphate + Thymidine  (cytosol)
   Genes: MEALZ_RS14505
   KEGG R01569

14. thymidine:phosphate deoxy-alpha-D-ribosyltransferase, EC 2.4.2.2, 2.4.2.4
   Phosphate + Thymidine <-> Thymine + deoxyribose-1-phosphate  (cytosol)
   Genes: MEALZ_RS15290
   KEGG R01570

15. ATP:dTMP phosphotransferase, EC 2.7.4.12, 2.7.4.13, 2.7.4.9
   ATP + H+ + dTMP <-> ADP + dTDP  (cytosol)
   Genes: MEALZ_RS09935
   KEGG R02094

16. ATP:dTDP phosphotransferase, EC 2.7.4.6
   ATP + dTDP <-> ADP + TTP  (cytosol)
   Genes: MEALZ_RS02460
   KEGG R02093

17. NADPH:oxidized-thioredoxin oxidoreductase, EC 1.6.4.5, 1.8.1.9
   NADPH + H+ + trdox <-> NADP + trdrd  (cytosol)
   Genes: MEALZ_RS04040
   KEGG R02016

18. ATP:UDP phosphotransferase, EC 2.7.4.6
   ATP + UDP <-> ADP + UTP  (cytosol)
   Genes: MEALZ_RS02460
   KEGG R00156

19. ATP:dCMP phosphotransferase, EC 2.7.4.14, 2.7.4.25
   ATP + H+ + dCMP <-> ADP + dCDP  (cytosol)
   Genes: MEALZ_RS12200
   KEGG R01665

20. 2'-Deoxycytidine 5'-monophosphate phosphohydrolase, EC 3.1.3.-, 3.1.3.5
   H2O + dCMP -> Phosphate + Deoxycytidine  (cytosol)
   Genes: MEALZ_RS14505
   KEGG R01664

21. Cytosine aminohydrolase, EC 3.5.4.1
   H2O + H+ + Cytosine -> NH3 + Uracil  (cytosol)
   Genes: MEALZ_RS10500
   KEGG R00974

22. uracil hydro-lyase (adding D-ribose 5-phosphate;pseudouridine-5'-phosphate-forming), EC 3.2.-.-, 4.2.1.70
   Uracil + ribose-5-phosphate -> H2O + Pseudouridine 5'-phosphate  (cytosol)
   Genes: (MEALZ_RS04535 and MEALZ_RS11010) or (MEALZ_RS15585 and MEALZ_RS05935 and MEALZ_RS15225)
   KEGG R01055

23. UMP:diphosphate phospho-alpha-D-ribosyltransferase, EC 2.4.2.9
   Uracil + PRPP -> PPi + H+ + UMP  (cytosol)
   Genes: MEALZ_RS19075
   KEGG R00966

24. Uridine 5'-monophosphate phosphohydrolase, EC 3.1.3.5
   H2O + UMP -> Phosphate + Uridine  (cytosol)
   Genes: MEALZ_RS14505
   KEGG R00963

25. ATP:UMP phosphotransferase, EC 2.7.4.14, 2.7.4.22, 2.7.4.4
   ATP + H+ + UMP -> ADP + UDP  (cytosol)
   KEGG R00158

26. Orotidine-5'-phosphate:diphosphate phospho-alpha-D-ribosyl-transferase, EC 2.4.2.10
   PRPP + Orotate -> PPi + H+ + Orotidylic acid  (cytosol)
   Genes: MEALZ_RS00800
   KEGG R01870

27. orotidine-5'-phosphate carboxy-lyase (UMP-forming), EC 4.1.1.23
   H+ + Orotidylic acid -> CO2 + UMP  (cytosol)
   Genes: MEALZ_RS02770
   KEGG R00965

28. (S)-Dihydroorotate amidohydrolase, EC 3.5.2.3
   H2O + S-Dihydroorotate <-> H+ + N-Carbamoyl-L-aspartate  (cytosol)
   Genes: MEALZ_RS10985 and MEALZ_RS19085
   KEGG R01993

29. Cytidine-5'-monophosphate phosphohydrolase, EC 3.1.3.5, 3.1.3.91
   H2O + CMP -> Phosphate + Cytidine  (cytosol)
   Genes: MEALZ_RS14505
   KEGG R00511

30. ITP:cytidine 5'-phosphotransferase, EC 2.7.1.48
   ITP + Cytidine <-> CMP + H+ + IDP  (cytosol)
   Genes: MEALZ_RS12200
   KEGG R00962

31. 5-Methylcytosine aminohydrolase, EC 3.5.4.1
   H2O + H+ + 5-Methylcytosine -> NH3 + Thymine  (cytosol)
   Genes: MEALZ_RS10500
   KEGG R01411

32. P1,P4-bis(5'-uridyl)-tetraphosphate uridylohydrolase, EC 3.6.1.17
   H2O + UppppU -> UTP + H+ + UMP  (cytosol)
   Genes: MEALZ_RS11760
   KEGG R00969

33. hydrogen-carbonate:L-glutamine amido-ligase (ADP-forming, carbamate-phosphorylating), EC 6.3.5.5
   H2O + 2 ATP + L-Glutamine + H2CO3 -> 2 ADP + Phosphate + L-Glutamate + 2 H+ + Carbamoylphosphate  (cytosol)
   Genes: MEALZ_RS08840 and MEALZ_RS08835
   KEGG R00575

34. Carbamoyl-phosphate:L-aspartate carbamoyltransferase, EC 2.1.3.2
   L-Aspartate + Carbamoylphosphate -> Phosphate + H+ + N-Carbamoyl-L-aspartate  (cytosol)
   Genes: MEALZ_RS19080
   KEGG R01397